One subsystem of Path2Models BMID000000141489, a genome-scale metabolic model of Paenibacillus mucilaginosus 3016: 1 reaction and 1 gene.
The model assigns no subsystems; reactions are grouped by the KEGG pathway of their KEGG reaction, so a group may be only a fragment of its pathway. Arrows are two-way because the pipeline did not curate directions.

reaction | equation | compartment | EC | gene rule | PMID
delta2-isopentenyl-diphosphate:tRNA isopentenyltransferase | Dimethylallyl diphosphate + polynucleotide <=> diphosphate(3-) + tRNA containing 6-isopentenyladenosine | intracellular | 2.5.1.75, 2.5.1.8 | PM3016_3139 | -

Subsystem: Zeatin biosynthesis